Lipoic acid metabolism in Corynebacterium pseudotuberculosis (strain C231)
Subsystem of Path2Models BMID000000142536, a genome-scale metabolic model of Corynebacterium pseudotuberculosis (strain C231). It holds 4 reactions and 2 genes.
The model assigns no subsystems; reactions are grouped by the KEGG pathway of their KEGG reaction, so a group may be only a fragment of its pathway. Arrows are two-way because the pipeline did not curate directions.

- 2 5'-deoxyadenosine + 2 L-methionine zwitterion + a [lipoyl-carrier protein] N6-lipoyl-L-lysine <=> 2 S-adenosyl-L-methionine + Protein N6-(octanoyl)lysine + 2 a sulfur acceptor in the intracellular. protein N6-(octanoyl)lysine:sulfur sulfurtransferase (EC 2.8.1.8), encoded by CpC231_1440.
- apoprotein + octanoyl-[acyl-carrier protein] <=> Protein N6-(octanoyl)lysine + holo-[acyl-carrier protein] in the intracellular. octanoyl-[acp]:protein N6-octanoyltransferase (EC 2.3.1.181), encoded by CpC231_1439.
- holo-[acyl-carrier protein] + a [lipoyl-carrier protein] N6-lipoyl-L-lysine <=> Lipoyl-[acp] + apoprotein in the intracellular. lipoyl-[acp]:protein N6-lipoyltransferase (EC 2.3.1.181), encoded by CpC231_1439.
- 2 5'-deoxyadenosine + 2 L-methionine zwitterion + Lipoyl-[acp] <=> 2 S-adenosyl-L-methionine + 2 a sulfur acceptor + octanoyl-[acyl-carrier protein] in the intracellular. octanoyl-[acp]:sulfur sulfurtransferase (EC 2.8.1.8), encoded by CpC231_1440.

Genes: CpC231_1440, CpC231_1439